Lysine degradation in Methanococcus maripaludis (strain C7 / ATCC BAA-1331)
Subsystem of Path2Models BMID000000141190, a genome-scale metabolic model of Methanococcus maripaludis (strain C7 / ATCC BAA-1331). It holds 2 reactions and 5 genes.
The model assigns no subsystems; reactions are grouped by the KEGG pathway of their KEGG reaction, so a group may be only a fragment of its pathway. Arrows are two-way because the pipeline did not curate directions.

reaction | equation | compartment | EC | gene rule | PMID
MNXR341_i: Acetyl-CoA:acetyl-CoA C-acetyltransferase | CoA + acetoacetyl-CoA(4-) <-> 2 acetyl-CoA(4-) | intracellular | 2.3.1.16, 2.3.1.9 | MmarC7_0459 | -
MNXR3345_i: L-Lysine 2,3-aminomutase | L-lysinium(1+) <-> (3S)-3,6-diammoniohexanoate | intracellular | 5.4.3.2 | MmarC7_0106 or MmarC7_1783 or MetaCyc_GHHL_107_MONOMER or MetaCyc_GHHL_1830_MONOMER | -